Reactions with no subsystem in Komagataella phaffii GS115 (part 117 of 128)
Subsystem of pcSecPichia (edkerk/pcSecYeastSpecies), a genome-scale metabolic model of Komagataella phaffii GS115. It holds 18061 reactions and 849 genes.

17137. r_PAS_chr2-2_0210_peptide_translation
   350 H2O + 175 ATP + 175 GTP + L-Tyrosyl-tRNA(Tyr) + 10 L-Alanyl-tRNA(Ala) + 4 L-Arginyl-tRNA(Arg) + 2 L-Asparaginyl-tRNA(Asn) + 3 L-Glutaminyl-tRNA(Gln) + 9 Glycyl-tRNA(Gly) + L-Histidyl-tRNA(His) + 5 L-Isoleucyl-tRNA(Ile) + 11 L-Leucyl-tRNA(Leu) + 7 L-Lysine-tRNA (Lys) + 3 L-Methionyl-tRNA (Met) + 2 L-Phenylalanyl-tRNA(Phe) + 3 L-Prolyl-tRNA(Pro) + 7 L-Seryl-tRNA(Ser) + 6 L-Threonyl-tRNA(Thr) + 7 L-Valyl-tRNA(Val) + 4 L-Aspartyl-tRNA(Asp) + 2 L-Glutamyl-tRNA(Glu) → 350 H+ + 350 Phosphate + 175 ADP + 175 GDP + tRNA(Tyr) + 10 tRNA(Ala) + 4 tRNA(Arg) + 2 tRNA(Asn) + 3 tRNA(Gln) + 9 tRNA(Gly) + tRNA(His) + 5 tRNA(Ile) + 11 tRNA(Leu) + 7 tRNA(Lys) + 3 tRNA(Met) + 2 tRNA(Phe) + 3 tRNA(Pro) + 7 tRNA(Ser) + 6 tRNA(Thr) + 7 tRNA(Val) + 4 tRNA(Asp) + 2 tRNA (Glu) + PAS_chr2-2_0210_peptide  (cytoplasm)

17138. r_PAS_chr2-2_0224_peptide_translation
   594 H2O + 297 ATP + 297 GTP + 5 L-Tyrosyl-tRNA(Tyr) + 7 L-Alanyl-tRNA(Ala) + 6 L-Arginyl-tRNA(Arg) + 13 L-Asparaginyl-tRNA(Asn) + 2 L-Cysteinyl-tRNA(Cys) + 4 L-Glutaminyl-tRNA(Gln) + 10 Glycyl-tRNA(Gly) + 3 L-Histidyl-tRNA(His) + 11 L-Isoleucyl-tRNA(Ile) + 16 L-Leucyl-tRNA(Leu) + 11 L-Lysine-tRNA (Lys) + 5 L-Methionyl-tRNA (Met) + 10 L-Phenylalanyl-tRNA(Phe) + 2 L-Prolyl-tRNA(Pro) + 14 L-Seryl-tRNA(Ser) + 6 L-Threonyl-tRNA(Thr) + L-Tryptophanyl-tRNA(Trp) + 6 L-Valyl-tRNA(Val) + 12 L-Aspartyl-tRNA(Asp) + 4 L-Glutamyl-tRNA(Glu) → 594 H+ + 594 Phosphate + 297 ADP + 297 GDP + 5 tRNA(Tyr) + 7 tRNA(Ala) + 6 tRNA(Arg) + 13 tRNA(Asn) + 2 tRNA(Cys) + 4 tRNA(Gln) + 10 tRNA(Gly) + 3 tRNA(His) + 11 tRNA(Ile) + 16 tRNA(Leu) + 11 tRNA(Lys) + 5 tRNA(Met) + 10 tRNA(Phe) + 2 tRNA(Pro) + 14 tRNA(Ser) + 6 tRNA(Thr) + tRNA(Trp) + 6 tRNA(Val) + 12 tRNA(Asp) + 4 tRNA (Glu) + PAS_chr2-2_0224_peptide  (cytoplasm)

17139. r_PAS_chr2-2_0350_peptide_translation
   1138 H2O + 569 ATP + 569 GTP + 6 L-Tyrosyl-tRNA(Tyr) + 21 L-Alanyl-tRNA(Ala) + 13 L-Arginyl-tRNA(Arg) + 23 L-Asparaginyl-tRNA(Asn) + 2 L-Cysteinyl-tRNA(Cys) + 26 L-Glutaminyl-tRNA(Gln) + 8 Glycyl-tRNA(Gly) + 6 L-Histidyl-tRNA(His) + 22 L-Isoleucyl-tRNA(Ile) + 29 L-Leucyl-tRNA(Leu) + 21 L-Lysine-tRNA (Lys) + 5 L-Methionyl-tRNA (Met) + 6 L-Phenylalanyl-tRNA(Phe) + 2 L-Prolyl-tRNA(Pro) + 26 L-Seryl-tRNA(Ser) + 13 L-Threonyl-tRNA(Thr) + L-Tryptophanyl-tRNA(Trp) + 15 L-Valyl-tRNA(Val) + 15 L-Aspartyl-tRNA(Asp) + 24 L-Glutamyl-tRNA(Glu) → 1138 H+ + 1138 Phosphate + 569 ADP + 569 GDP + 6 tRNA(Tyr) + 21 tRNA(Ala) + 13 tRNA(Arg) + 23 tRNA(Asn) + 2 tRNA(Cys) + 26 tRNA(Gln) + 8 tRNA(Gly) + 6 tRNA(His) + 22 tRNA(Ile) + 29 tRNA(Leu) + 21 tRNA(Lys) + 5 tRNA(Met) + 6 tRNA(Phe) + 2 tRNA(Pro) + 26 tRNA(Ser) + 13 tRNA(Thr) + tRNA(Trp) + 15 tRNA(Val) + 15 tRNA(Asp) + 24 tRNA (Glu) + PAS_chr2-2_0350_peptide  (cytoplasm)

17140. r_PAS_chr2-2_0415_peptide_translation
   3642 H2O + 1821 ATP + 1821 GTP + 29 L-Tyrosyl-tRNA(Tyr) + 42 L-Alanyl-tRNA(Ala) + 30 L-Arginyl-tRNA(Arg) + 55 L-Asparaginyl-tRNA(Asn) + 11 L-Cysteinyl-tRNA(Cys) + 28 L-Glutaminyl-tRNA(Gln) + 29 Glycyl-tRNA(Gly) + 21 L-Histidyl-tRNA(His) + 69 L-Isoleucyl-tRNA(Ile) + 116 L-Leucyl-tRNA(Leu) + 63 L-Lysine-tRNA (Lys) + 10 L-Methionyl-tRNA (Met) + 41 L-Phenylalanyl-tRNA(Phe) + 29 L-Prolyl-tRNA(Pro) + 100 L-Seryl-tRNA(Ser) + 36 L-Threonyl-tRNA(Thr) + 5 L-Tryptophanyl-tRNA(Trp) + 53 L-Valyl-tRNA(Val) + 77 L-Aspartyl-tRNA(Asp) + 66 L-Glutamyl-tRNA(Glu) → 3642 H+ + 3642 Phosphate + 1821 ADP + 1821 GDP + 29 tRNA(Tyr) + 42 tRNA(Ala) + 30 tRNA(Arg) + 55 tRNA(Asn) + 11 tRNA(Cys) + 28 tRNA(Gln) + 29 tRNA(Gly) + 21 tRNA(His) + 69 tRNA(Ile) + 116 tRNA(Leu) + 63 tRNA(Lys) + 10 tRNA(Met) + 41 tRNA(Phe) + 29 tRNA(Pro) + 100 tRNA(Ser) + 36 tRNA(Thr) + 5 tRNA(Trp) + 53 tRNA(Val) + 77 tRNA(Asp) + 66 tRNA (Glu) + PAS_chr2-2_0415_peptide  (cytoplasm)

17141. r_PAS_chr2-2_0427_peptide_translation
   1554 H2O + 777 ATP + 777 GTP + 23 L-Tyrosyl-tRNA(Tyr) + 22 L-Alanyl-tRNA(Ala) + 11 L-Arginyl-tRNA(Arg) + 17 L-Asparaginyl-tRNA(Asn) + 5 L-Cysteinyl-tRNA(Cys) + 12 L-Glutaminyl-tRNA(Gln) + 7 Glycyl-tRNA(Gly) + 7 L-Histidyl-tRNA(His) + 38 L-Isoleucyl-tRNA(Ile) + 60 L-Leucyl-tRNA(Leu) + 12 L-Lysine-tRNA (Lys) + 11 L-Methionyl-tRNA (Met) + 39 L-Phenylalanyl-tRNA(Phe) + 13 L-Prolyl-tRNA(Pro) + 26 L-Seryl-tRNA(Ser) + 33 L-Threonyl-tRNA(Thr) + 7 L-Tryptophanyl-tRNA(Trp) + 25 L-Valyl-tRNA(Val) + 9 L-Aspartyl-tRNA(Asp) + 11 L-Glutamyl-tRNA(Glu) → 1554 H+ + 1554 Phosphate + 777 ADP + 777 GDP + 23 tRNA(Tyr) + 22 tRNA(Ala) + 11 tRNA(Arg) + 17 tRNA(Asn) + 5 tRNA(Cys) + 12 tRNA(Gln) + 7 tRNA(Gly) + 7 tRNA(His) + 38 tRNA(Ile) + 60 tRNA(Leu) + 12 tRNA(Lys) + 11 tRNA(Met) + 39 tRNA(Phe) + 13 tRNA(Pro) + 26 tRNA(Ser) + 33 tRNA(Thr) + 7 tRNA(Trp) + 25 tRNA(Val) + 9 tRNA(Asp) + 11 tRNA (Glu) + PAS_chr2-2_0427_peptide  (cytoplasm)

17142. r_PAS_chr2-2_0445_peptide_translation
   1358 H2O + 679 ATP + 679 GTP + 4 L-Tyrosyl-tRNA(Tyr) + 30 L-Alanyl-tRNA(Ala) + 13 L-Arginyl-tRNA(Arg) + 23 L-Asparaginyl-tRNA(Asn) + 2 L-Cysteinyl-tRNA(Cys) + 17 L-Glutaminyl-tRNA(Gln) + 17 Glycyl-tRNA(Gly) + L-Histidyl-tRNA(His) + 19 L-Isoleucyl-tRNA(Ile) + 24 L-Leucyl-tRNA(Leu) + 20 L-Lysine-tRNA (Lys) + 10 L-Methionyl-tRNA (Met) + 15 L-Phenylalanyl-tRNA(Phe) + 18 L-Prolyl-tRNA(Pro) + 24 L-Seryl-tRNA(Ser) + 18 L-Threonyl-tRNA(Thr) + 25 L-Valyl-tRNA(Val) + 24 L-Aspartyl-tRNA(Asp) + 35 L-Glutamyl-tRNA(Glu) → 1358 H+ + 1358 Phosphate + 679 ADP + 679 GDP + 4 tRNA(Tyr) + 30 tRNA(Ala) + 13 tRNA(Arg) + 23 tRNA(Asn) + 2 tRNA(Cys) + 17 tRNA(Gln) + 17 tRNA(Gly) + tRNA(His) + 19 tRNA(Ile) + 24 tRNA(Leu) + 20 tRNA(Lys) + 10 tRNA(Met) + 15 tRNA(Phe) + 18 tRNA(Pro) + 24 tRNA(Ser) + 18 tRNA(Thr) + 25 tRNA(Val) + 24 tRNA(Asp) + 35 tRNA (Glu) + PAS_chr2-2_0445_peptide  (cytoplasm)

17143. r_PAS_chr2-2_0453_peptide_translation
   958 H2O + 479 ATP + 479 GTP + 9 L-Tyrosyl-tRNA(Tyr) + 14 L-Alanyl-tRNA(Ala) + 18 L-Arginyl-tRNA(Arg) + 10 L-Asparaginyl-tRNA(Asn) + 10 L-Glutaminyl-tRNA(Gln) + 12 Glycyl-tRNA(Gly) + 7 L-Histidyl-tRNA(His) + 12 L-Isoleucyl-tRNA(Ile) + 23 L-Leucyl-tRNA(Leu) + 20 L-Lysine-tRNA (Lys) + 7 L-Methionyl-tRNA (Met) + 9 L-Phenylalanyl-tRNA(Phe) + 3 L-Prolyl-tRNA(Pro) + 20 L-Seryl-tRNA(Ser) + 16 L-Threonyl-tRNA(Thr) + L-Tryptophanyl-tRNA(Trp) + 13 L-Valyl-tRNA(Val) + 14 L-Aspartyl-tRNA(Asp) + 21 L-Glutamyl-tRNA(Glu) → 958 H+ + 958 Phosphate + 479 ADP + 479 GDP + 9 tRNA(Tyr) + 14 tRNA(Ala) + 18 tRNA(Arg) + 10 tRNA(Asn) + 10 tRNA(Gln) + 12 tRNA(Gly) + 7 tRNA(His) + 12 tRNA(Ile) + 23 tRNA(Leu) + 20 tRNA(Lys) + 7 tRNA(Met) + 9 tRNA(Phe) + 3 tRNA(Pro) + 20 tRNA(Ser) + 16 tRNA(Thr) + tRNA(Trp) + 13 tRNA(Val) + 14 tRNA(Asp) + 21 tRNA (Glu) + PAS_chr2-2_0453_peptide  (cytoplasm)

17144. r_PAS_chr2-2_0475_peptide_translation
   2482 H2O + 1241 ATP + 1241 GTP + 24 L-Tyrosyl-tRNA(Tyr) + 28 L-Alanyl-tRNA(Ala) + 41 L-Arginyl-tRNA(Arg) + 32 L-Asparaginyl-tRNA(Asn) + 3 L-Cysteinyl-tRNA(Cys) + 24 L-Glutaminyl-tRNA(Gln) + 26 Glycyl-tRNA(Gly) + 15 L-Histidyl-tRNA(His) + 43 L-Isoleucyl-tRNA(Ile) + 72 L-Leucyl-tRNA(Leu) + 25 L-Lysine-tRNA (Lys) + 13 L-Methionyl-tRNA (Met) + 22 L-Phenylalanyl-tRNA(Phe) + 31 L-Prolyl-tRNA(Pro) + 49 L-Seryl-tRNA(Ser) + 38 L-Threonyl-tRNA(Thr) + 3 L-Tryptophanyl-tRNA(Trp) + 47 L-Valyl-tRNA(Val) + 36 L-Aspartyl-tRNA(Asp) + 48 L-Glutamyl-tRNA(Glu) → 2482 H+ + 2482 Phosphate + 1241 ADP + 1241 GDP + 24 tRNA(Tyr) + 28 tRNA(Ala) + 41 tRNA(Arg) + 32 tRNA(Asn) + 3 tRNA(Cys) + 24 tRNA(Gln) + 26 tRNA(Gly) + 15 tRNA(His) + 43 tRNA(Ile) + 72 tRNA(Leu) + 25 tRNA(Lys) + 13 tRNA(Met) + 22 tRNA(Phe) + 31 tRNA(Pro) + 49 tRNA(Ser) + 38 tRNA(Thr) + 3 tRNA(Trp) + 47 tRNA(Val) + 36 tRNA(Asp) + 48 tRNA (Glu) + PAS_chr2-2_0475_peptide  (cytoplasm)

17145. r_PAS_chr3_0122_peptide_translation
   654 H2O + 327 ATP + 327 GTP + 5 L-Tyrosyl-tRNA(Tyr) + 11 L-Alanyl-tRNA(Ala) + 3 L-Arginyl-tRNA(Arg) + 8 L-Asparaginyl-tRNA(Asn) + 3 L-Cysteinyl-tRNA(Cys) + 12 L-Glutaminyl-tRNA(Gln) + 8 Glycyl-tRNA(Gly) + 2 L-Histidyl-tRNA(His) + 13 L-Isoleucyl-tRNA(Ile) + 20 L-Leucyl-tRNA(Leu) + 8 L-Lysine-tRNA (Lys) + 3 L-Methionyl-tRNA (Met) + 10 L-Phenylalanyl-tRNA(Phe) + 4 L-Prolyl-tRNA(Pro) + 7 L-Seryl-tRNA(Ser) + 9 L-Threonyl-tRNA(Thr) + 2 L-Tryptophanyl-tRNA(Trp) + 15 L-Valyl-tRNA(Val) + 10 L-Aspartyl-tRNA(Asp) + 10 L-Glutamyl-tRNA(Glu) → 654 H+ + 654 Phosphate + 327 ADP + 327 GDP + 5 tRNA(Tyr) + 11 tRNA(Ala) + 3 tRNA(Arg) + 8 tRNA(Asn) + 3 tRNA(Cys) + 12 tRNA(Gln) + 8 tRNA(Gly) + 2 tRNA(His) + 13 tRNA(Ile) + 20 tRNA(Leu) + 8 tRNA(Lys) + 3 tRNA(Met) + 10 tRNA(Phe) + 4 tRNA(Pro) + 7 tRNA(Ser) + 9 tRNA(Thr) + 2 tRNA(Trp) + 15 tRNA(Val) + 10 tRNA(Asp) + 10 tRNA (Glu) + PAS_chr3_0122_peptide  (cytoplasm)

17146. r_PAS_chr3_0143_peptide_translation
   822 H2O + 411 ATP + 411 GTP + 5 L-Tyrosyl-tRNA(Tyr) + 12 L-Alanyl-tRNA(Ala) + 11 L-Arginyl-tRNA(Arg) + 12 L-Asparaginyl-tRNA(Asn) + 4 L-Cysteinyl-tRNA(Cys) + 12 L-Glutaminyl-tRNA(Gln) + 15 Glycyl-tRNA(Gly) + 2 L-Histidyl-tRNA(His) + 11 L-Isoleucyl-tRNA(Ile) + 17 L-Leucyl-tRNA(Leu) + 13 L-Lysine-tRNA (Lys) + 5 L-Methionyl-tRNA (Met) + 10 L-Phenylalanyl-tRNA(Phe) + 3 L-Prolyl-tRNA(Pro) + 17 L-Seryl-tRNA(Ser) + 14 L-Threonyl-tRNA(Thr) + 2 L-Tryptophanyl-tRNA(Trp) + 13 L-Valyl-tRNA(Val) + 14 L-Aspartyl-tRNA(Asp) + 13 L-Glutamyl-tRNA(Glu) → 822 H+ + 822 Phosphate + 411 ADP + 411 GDP + 5 tRNA(Tyr) + 12 tRNA(Ala) + 11 tRNA(Arg) + 12 tRNA(Asn) + 4 tRNA(Cys) + 12 tRNA(Gln) + 15 tRNA(Gly) + 2 tRNA(His) + 11 tRNA(Ile) + 17 tRNA(Leu) + 13 tRNA(Lys) + 5 tRNA(Met) + 10 tRNA(Phe) + 3 tRNA(Pro) + 17 tRNA(Ser) + 14 tRNA(Thr) + 2 tRNA(Trp) + 13 tRNA(Val) + 14 tRNA(Asp) + 13 tRNA (Glu) + PAS_chr3_0143_peptide  (cytoplasm)

17147. r_PAS_chr3_0197_peptide_translation
   1258 H2O + 629 ATP + 629 GTP + 6 L-Tyrosyl-tRNA(Tyr) + 22 L-Alanyl-tRNA(Ala) + 12 L-Arginyl-tRNA(Arg) + 18 L-Asparaginyl-tRNA(Asn) + 12 L-Glutaminyl-tRNA(Gln) + 24 Glycyl-tRNA(Gly) + 3 L-Histidyl-tRNA(His) + 18 L-Isoleucyl-tRNA(Ile) + 41 L-Leucyl-tRNA(Leu) + 21 L-Lysine-tRNA (Lys) + 6 L-Methionyl-tRNA (Met) + 20 L-Phenylalanyl-tRNA(Phe) + 13 L-Prolyl-tRNA(Pro) + 27 L-Seryl-tRNA(Ser) + 19 L-Threonyl-tRNA(Thr) + 14 L-Valyl-tRNA(Val) + 15 L-Aspartyl-tRNA(Asp) + 23 L-Glutamyl-tRNA(Glu) → 1258 H+ + 1258 Phosphate + 629 ADP + 629 GDP + 6 tRNA(Tyr) + 22 tRNA(Ala) + 12 tRNA(Arg) + 18 tRNA(Asn) + 12 tRNA(Gln) + 24 tRNA(Gly) + 3 tRNA(His) + 18 tRNA(Ile) + 41 tRNA(Leu) + 21 tRNA(Lys) + 6 tRNA(Met) + 20 tRNA(Phe) + 13 tRNA(Pro) + 27 tRNA(Ser) + 19 tRNA(Thr) + 14 tRNA(Val) + 15 tRNA(Asp) + 23 tRNA (Glu) + PAS_chr3_0197_peptide  (cytoplasm)

17148. r_PAS_chr3_0280_peptide_translation
   1342 H2O + 671 ATP + 671 GTP + 18 L-Tyrosyl-tRNA(Tyr) + 18 L-Alanyl-tRNA(Ala) + 12 L-Arginyl-tRNA(Arg) + 27 L-Asparaginyl-tRNA(Asn) + L-Cysteinyl-tRNA(Cys) + 14 L-Glutaminyl-tRNA(Gln) + 16 Glycyl-tRNA(Gly) + 6 L-Histidyl-tRNA(His) + 25 L-Isoleucyl-tRNA(Ile) + 44 L-Leucyl-tRNA(Leu) + 23 L-Lysine-tRNA (Lys) + 4 L-Methionyl-tRNA (Met) + 14 L-Phenylalanyl-tRNA(Phe) + 8 L-Prolyl-tRNA(Pro) + 31 L-Seryl-tRNA(Ser) + 16 L-Threonyl-tRNA(Thr) + 13 L-Valyl-tRNA(Val) + 25 L-Aspartyl-tRNA(Asp) + 20 L-Glutamyl-tRNA(Glu) → 1342 H+ + 1342 Phosphate + 671 ADP + 671 GDP + 18 tRNA(Tyr) + 18 tRNA(Ala) + 12 tRNA(Arg) + 27 tRNA(Asn) + tRNA(Cys) + 14 tRNA(Gln) + 16 tRNA(Gly) + 6 tRNA(His) + 25 tRNA(Ile) + 44 tRNA(Leu) + 23 tRNA(Lys) + 4 tRNA(Met) + 14 tRNA(Phe) + 8 tRNA(Pro) + 31 tRNA(Ser) + 16 tRNA(Thr) + 13 tRNA(Val) + 25 tRNA(Asp) + 20 tRNA (Glu) + PAS_chr3_0280_peptide  (cytoplasm)

17149. r_PAS_chr3_0338_peptide_translation
   826 H2O + 413 ATP + 413 GTP + 8 L-Tyrosyl-tRNA(Tyr) + 12 L-Alanyl-tRNA(Ala) + 6 L-Arginyl-tRNA(Arg) + 15 L-Asparaginyl-tRNA(Asn) + 6 L-Cysteinyl-tRNA(Cys) + 13 L-Glutaminyl-tRNA(Gln) + 7 Glycyl-tRNA(Gly) + 5 L-Histidyl-tRNA(His) + 12 L-Isoleucyl-tRNA(Ile) + 22 L-Leucyl-tRNA(Leu) + 12 L-Lysine-tRNA (Lys) + 4 L-Methionyl-tRNA (Met) + 10 L-Phenylalanyl-tRNA(Phe) + 14 L-Prolyl-tRNA(Pro) + 14 L-Seryl-tRNA(Ser) + 12 L-Threonyl-tRNA(Thr) + 2 L-Tryptophanyl-tRNA(Trp) + 7 L-Valyl-tRNA(Val) + 10 L-Aspartyl-tRNA(Asp) + 15 L-Glutamyl-tRNA(Glu) → 826 H+ + 826 Phosphate + 413 ADP + 413 GDP + 8 tRNA(Tyr) + 12 tRNA(Ala) + 6 tRNA(Arg) + 15 tRNA(Asn) + 6 tRNA(Cys) + 13 tRNA(Gln) + 7 tRNA(Gly) + 5 tRNA(His) + 12 tRNA(Ile) + 22 tRNA(Leu) + 12 tRNA(Lys) + 4 tRNA(Met) + 10 tRNA(Phe) + 14 tRNA(Pro) + 14 tRNA(Ser) + 12 tRNA(Thr) + 2 tRNA(Trp) + 7 tRNA(Val) + 10 tRNA(Asp) + 15 tRNA (Glu) + PAS_chr3_0338_peptide  (cytoplasm)

17150. r_PAS_chr3_0343_peptide_translation
   1478 H2O + 739 ATP + 739 GTP + 18 L-Tyrosyl-tRNA(Tyr) + 10 L-Alanyl-tRNA(Ala) + 14 L-Arginyl-tRNA(Arg) + 31 L-Asparaginyl-tRNA(Asn) + 4 L-Cysteinyl-tRNA(Cys) + 17 L-Glutaminyl-tRNA(Gln) + 12 Glycyl-tRNA(Gly) + 6 L-Histidyl-tRNA(His) + 37 L-Isoleucyl-tRNA(Ile) + 42 L-Leucyl-tRNA(Leu) + 22 L-Lysine-tRNA (Lys) + 5 L-Methionyl-tRNA (Met) + 20 L-Phenylalanyl-tRNA(Phe) + 18 L-Prolyl-tRNA(Pro) + 24 L-Seryl-tRNA(Ser) + 23 L-Threonyl-tRNA(Thr) + 2 L-Tryptophanyl-tRNA(Trp) + 20 L-Valyl-tRNA(Val) + 24 L-Aspartyl-tRNA(Asp) + 20 L-Glutamyl-tRNA(Glu) → 1478 H+ + 1478 Phosphate + 739 ADP + 739 GDP + 18 tRNA(Tyr) + 10 tRNA(Ala) + 14 tRNA(Arg) + 31 tRNA(Asn) + 4 tRNA(Cys) + 17 tRNA(Gln) + 12 tRNA(Gly) + 6 tRNA(His) + 37 tRNA(Ile) + 42 tRNA(Leu) + 22 tRNA(Lys) + 5 tRNA(Met) + 20 tRNA(Phe) + 18 tRNA(Pro) + 24 tRNA(Ser) + 23 tRNA(Thr) + 2 tRNA(Trp) + 20 tRNA(Val) + 24 tRNA(Asp) + 20 tRNA (Glu) + PAS_chr3_0343_peptide  (cytoplasm)

17151. r_PAS_chr3_0370_peptide_translation
   2642 H2O + 1321 ATP + 1321 GTP + 31 L-Tyrosyl-tRNA(Tyr) + 31 L-Alanyl-tRNA(Ala) + 29 L-Arginyl-tRNA(Arg) + 34 L-Asparaginyl-tRNA(Asn) + 6 L-Cysteinyl-tRNA(Cys) + 32 L-Glutaminyl-tRNA(Gln) + 33 Glycyl-tRNA(Gly) + 17 L-Histidyl-tRNA(His) + 45 L-Isoleucyl-tRNA(Ile) + 72 L-Leucyl-tRNA(Leu) + 45 L-Lysine-tRNA (Lys) + 9 L-Methionyl-tRNA (Met) + 44 L-Phenylalanyl-tRNA(Phe) + 39 L-Prolyl-tRNA(Pro) + 50 L-Seryl-tRNA(Ser) + 25 L-Threonyl-tRNA(Thr) + 6 L-Tryptophanyl-tRNA(Trp) + 30 L-Valyl-tRNA(Val) + 42 L-Aspartyl-tRNA(Asp) + 40 L-Glutamyl-tRNA(Glu) → 2642 H+ + 2642 Phosphate + 1321 ADP + 1321 GDP + 31 tRNA(Tyr) + 31 tRNA(Ala) + 29 tRNA(Arg) + 34 tRNA(Asn) + 6 tRNA(Cys) + 32 tRNA(Gln) + 33 tRNA(Gly) + 17 tRNA(His) + 45 tRNA(Ile) + 72 tRNA(Leu) + 45 tRNA(Lys) + 9 tRNA(Met) + 44 tRNA(Phe) + 39 tRNA(Pro) + 50 tRNA(Ser) + 25 tRNA(Thr) + 6 tRNA(Trp) + 30 tRNA(Val) + 42 tRNA(Asp) + 40 tRNA (Glu) + PAS_chr3_0370_peptide  (cytoplasm)

17152. r_PAS_chr3_0475_peptide_translation
   1974 H2O + 987 ATP + 987 GTP + 18 L-Tyrosyl-tRNA(Tyr) + 11 L-Alanyl-tRNA(Ala) + 19 L-Arginyl-tRNA(Arg) + 29 L-Asparaginyl-tRNA(Asn) + L-Cysteinyl-tRNA(Cys) + 16 L-Glutaminyl-tRNA(Gln) + 15 Glycyl-tRNA(Gly) + 8 L-Histidyl-tRNA(His) + 48 L-Isoleucyl-tRNA(Ile) + 67 L-Leucyl-tRNA(Leu) + 24 L-Lysine-tRNA (Lys) + 11 L-Methionyl-tRNA (Met) + 23 L-Phenylalanyl-tRNA(Phe) + 26 L-Prolyl-tRNA(Pro) + 46 L-Seryl-tRNA(Ser) + 24 L-Threonyl-tRNA(Thr) + 3 L-Tryptophanyl-tRNA(Trp) + 31 L-Valyl-tRNA(Val) + 32 L-Aspartyl-tRNA(Asp) + 41 L-Glutamyl-tRNA(Glu) → 1974 H+ + 1974 Phosphate + 987 ADP + 987 GDP + 18 tRNA(Tyr) + 11 tRNA(Ala) + 19 tRNA(Arg) + 29 tRNA(Asn) + tRNA(Cys) + 16 tRNA(Gln) + 15 tRNA(Gly) + 8 tRNA(His) + 48 tRNA(Ile) + 67 tRNA(Leu) + 24 tRNA(Lys) + 11 tRNA(Met) + 23 tRNA(Phe) + 26 tRNA(Pro) + 46 tRNA(Ser) + 24 tRNA(Thr) + 3 tRNA(Trp) + 31 tRNA(Val) + 32 tRNA(Asp) + 41 tRNA (Glu) + PAS_chr3_0475_peptide  (cytoplasm)

17153. r_PAS_chr3_0483_peptide_translation
   1882 H2O + 941 ATP + 941 GTP + 31 L-Tyrosyl-tRNA(Tyr) + 15 L-Alanyl-tRNA(Ala) + 21 L-Arginyl-tRNA(Arg) + 31 L-Asparaginyl-tRNA(Asn) + 4 L-Cysteinyl-tRNA(Cys) + 20 L-Glutaminyl-tRNA(Gln) + 33 Glycyl-tRNA(Gly) + 14 L-Histidyl-tRNA(His) + 30 L-Isoleucyl-tRNA(Ile) + 43 L-Leucyl-tRNA(Leu) + 21 L-Lysine-tRNA (Lys) + 12 L-Methionyl-tRNA (Met) + 25 L-Phenylalanyl-tRNA(Phe) + 18 L-Prolyl-tRNA(Pro) + 26 L-Seryl-tRNA(Ser) + 28 L-Threonyl-tRNA(Thr) + 15 L-Tryptophanyl-tRNA(Trp) + 23 L-Valyl-tRNA(Val) + 32 L-Aspartyl-tRNA(Asp) + 28 L-Glutamyl-tRNA(Glu) → 1882 H+ + 1882 Phosphate + 941 ADP + 941 GDP + 31 tRNA(Tyr) + 15 tRNA(Ala) + 21 tRNA(Arg) + 31 tRNA(Asn) + 4 tRNA(Cys) + 20 tRNA(Gln) + 33 tRNA(Gly) + 14 tRNA(His) + 30 tRNA(Ile) + 43 tRNA(Leu) + 21 tRNA(Lys) + 12 tRNA(Met) + 25 tRNA(Phe) + 18 tRNA(Pro) + 26 tRNA(Ser) + 28 tRNA(Thr) + 15 tRNA(Trp) + 23 tRNA(Val) + 32 tRNA(Asp) + 28 tRNA (Glu) + PAS_chr3_0483_peptide  (cytoplasm)

17154. r_PAS_chr3_0509_peptide_translation
   610 H2O + 305 ATP + 305 GTP + 5 L-Alanyl-tRNA(Ala) + 3 L-Arginyl-tRNA(Arg) + 11 L-Asparaginyl-tRNA(Asn) + 6 L-Glutaminyl-tRNA(Gln) + 11 Glycyl-tRNA(Gly) + 4 L-Histidyl-tRNA(His) + 10 L-Isoleucyl-tRNA(Ile) + 9 L-Leucyl-tRNA(Leu) + 22 L-Lysine-tRNA (Lys) + 3 L-Methionyl-tRNA (Met) + 10 L-Phenylalanyl-tRNA(Phe) + 9 L-Prolyl-tRNA(Pro) + 14 L-Seryl-tRNA(Ser) + 13 L-Threonyl-tRNA(Thr) + 9 L-Valyl-tRNA(Val) + 7 L-Aspartyl-tRNA(Asp) + 6 L-Glutamyl-tRNA(Glu) → 610 H+ + 610 Phosphate + 305 ADP + 305 GDP + 5 tRNA(Ala) + 3 tRNA(Arg) + 11 tRNA(Asn) + 6 tRNA(Gln) + 11 tRNA(Gly) + 4 tRNA(His) + 10 tRNA(Ile) + 9 tRNA(Leu) + 22 tRNA(Lys) + 3 tRNA(Met) + 10 tRNA(Phe) + 9 tRNA(Pro) + 14 tRNA(Ser) + 13 tRNA(Thr) + 9 tRNA(Val) + 7 tRNA(Asp) + 6 tRNA (Glu) + PAS_chr3_0509_peptide  (cytoplasm)

17155. r_PAS_chr3_0515_peptide_translation
   1854 H2O + 927 ATP + 927 GTP + 21 L-Tyrosyl-tRNA(Tyr) + 30 L-Alanyl-tRNA(Ala) + 26 L-Arginyl-tRNA(Arg) + 21 L-Asparaginyl-tRNA(Asn) + 17 L-Glutaminyl-tRNA(Gln) + 26 Glycyl-tRNA(Gly) + 18 L-Histidyl-tRNA(His) + 18 L-Isoleucyl-tRNA(Ile) + 36 L-Leucyl-tRNA(Leu) + 28 L-Lysine-tRNA (Lys) + 18 L-Methionyl-tRNA (Met) + 23 L-Phenylalanyl-tRNA(Phe) + 25 L-Prolyl-tRNA(Pro) + 27 L-Seryl-tRNA(Ser) + 15 L-Threonyl-tRNA(Thr) + 13 L-Tryptophanyl-tRNA(Trp) + 33 L-Valyl-tRNA(Val) + 38 L-Aspartyl-tRNA(Asp) + 30 L-Glutamyl-tRNA(Glu) → 1854 H+ + 1854 Phosphate + 927 ADP + 927 GDP + 21 tRNA(Tyr) + 30 tRNA(Ala) + 26 tRNA(Arg) + 21 tRNA(Asn) + 17 tRNA(Gln) + 26 tRNA(Gly) + 18 tRNA(His) + 18 tRNA(Ile) + 36 tRNA(Leu) + 28 tRNA(Lys) + 18 tRNA(Met) + 23 tRNA(Phe) + 25 tRNA(Pro) + 27 tRNA(Ser) + 15 tRNA(Thr) + 13 tRNA(Trp) + 33 tRNA(Val) + 38 tRNA(Asp) + 30 tRNA (Glu) + PAS_chr3_0515_peptide  (cytoplasm)

17156. r_PAS_chr3_0534_peptide_translation
   1086 H2O + 543 ATP + 543 GTP + 9 L-Tyrosyl-tRNA(Tyr) + 13 L-Alanyl-tRNA(Ala) + 16 L-Arginyl-tRNA(Arg) + 7 L-Asparaginyl-tRNA(Asn) + 4 L-Cysteinyl-tRNA(Cys) + 20 L-Glutaminyl-tRNA(Gln) + 13 Glycyl-tRNA(Gly) + 4 L-Histidyl-tRNA(His) + 17 L-Isoleucyl-tRNA(Ile) + 21 L-Leucyl-tRNA(Leu) + 23 L-Lysine-tRNA (Lys) + 8 L-Methionyl-tRNA (Met) + 7 L-Phenylalanyl-tRNA(Phe) + 29 L-Prolyl-tRNA(Pro) + 10 L-Seryl-tRNA(Ser) + 11 L-Threonyl-tRNA(Thr) + 17 L-Valyl-tRNA(Val) + 14 L-Aspartyl-tRNA(Asp) + 28 L-Glutamyl-tRNA(Glu) → 1086 H+ + 1086 Phosphate + 543 ADP + 543 GDP + 9 tRNA(Tyr) + 13 tRNA(Ala) + 16 tRNA(Arg) + 7 tRNA(Asn) + 4 tRNA(Cys) + 20 tRNA(Gln) + 13 tRNA(Gly) + 4 tRNA(His) + 17 tRNA(Ile) + 21 tRNA(Leu) + 23 tRNA(Lys) + 8 tRNA(Met) + 7 tRNA(Phe) + 29 tRNA(Pro) + 10 tRNA(Ser) + 11 tRNA(Thr) + 17 tRNA(Val) + 14 tRNA(Asp) + 28 tRNA (Glu) + PAS_chr3_0534_peptide  (cytoplasm)

17157. r_PAS_chr3_0538_peptide_translation
   4450 H2O + 2225 ATP + 2225 GTP + 37 L-Tyrosyl-tRNA(Tyr) + 69 L-Alanyl-tRNA(Ala) + 56 L-Arginyl-tRNA(Arg) + 50 L-Asparaginyl-tRNA(Asn) + 21 L-Cysteinyl-tRNA(Cys) + 36 L-Glutaminyl-tRNA(Gln) + 47 Glycyl-tRNA(Gly) + 27 L-Histidyl-tRNA(His) + 93 L-Isoleucyl-tRNA(Ile) + 144 L-Leucyl-tRNA(Leu) + 38 L-Lysine-tRNA (Lys) + 18 L-Methionyl-tRNA (Met) + 77 L-Phenylalanyl-tRNA(Phe) + 70 L-Prolyl-tRNA(Pro) + 70 L-Seryl-tRNA(Ser) + 56 L-Threonyl-tRNA(Thr) + 11 L-Tryptophanyl-tRNA(Trp) + 73 L-Valyl-tRNA(Val) + 53 L-Aspartyl-tRNA(Asp) + 66 L-Glutamyl-tRNA(Glu) → 4450 H+ + 4450 Phosphate + 2225 ADP + 2225 GDP + 37 tRNA(Tyr) + 69 tRNA(Ala) + 56 tRNA(Arg) + 50 tRNA(Asn) + 21 tRNA(Cys) + 36 tRNA(Gln) + 47 tRNA(Gly) + 27 tRNA(His) + 93 tRNA(Ile) + 144 tRNA(Leu) + 38 tRNA(Lys) + 18 tRNA(Met) + 77 tRNA(Phe) + 70 tRNA(Pro) + 70 tRNA(Ser) + 56 tRNA(Thr) + 11 tRNA(Trp) + 73 tRNA(Val) + 53 tRNA(Asp) + 66 tRNA (Glu) + PAS_chr3_0538_peptide  (cytoplasm)

17158. r_PAS_chr3_0614_peptide_translation
   3846 H2O + 1923 ATP + 1923 GTP + 41 L-Tyrosyl-tRNA(Tyr) + 71 L-Alanyl-tRNA(Ala) + 46 L-Arginyl-tRNA(Arg) + 60 L-Asparaginyl-tRNA(Asn) + 11 L-Cysteinyl-tRNA(Cys) + 60 L-Glutaminyl-tRNA(Gln) + 65 Glycyl-tRNA(Gly) + 15 L-Histidyl-tRNA(His) + 50 L-Isoleucyl-tRNA(Ile) + 104 L-Leucyl-tRNA(Leu) + 34 L-Lysine-tRNA (Lys) + 14 L-Methionyl-tRNA (Met) + 38 L-Phenylalanyl-tRNA(Phe) + 73 L-Prolyl-tRNA(Pro) + 70 L-Seryl-tRNA(Ser) + 45 L-Threonyl-tRNA(Thr) + 3 L-Tryptophanyl-tRNA(Trp) + 59 L-Valyl-tRNA(Val) + 49 L-Aspartyl-tRNA(Asp) + 53 L-Glutamyl-tRNA(Glu) → 3846 H+ + 3846 Phosphate + 1923 ADP + 1923 GDP + 41 tRNA(Tyr) + 71 tRNA(Ala) + 46 tRNA(Arg) + 60 tRNA(Asn) + 11 tRNA(Cys) + 60 tRNA(Gln) + 65 tRNA(Gly) + 15 tRNA(His) + 50 tRNA(Ile) + 104 tRNA(Leu) + 34 tRNA(Lys) + 14 tRNA(Met) + 38 tRNA(Phe) + 73 tRNA(Pro) + 70 tRNA(Ser) + 45 tRNA(Thr) + 3 tRNA(Trp) + 59 tRNA(Val) + 49 tRNA(Asp) + 53 tRNA (Glu) + PAS_chr3_0614_peptide  (cytoplasm)

17159. r_PAS_chr3_0685_peptide_translation
   846 H2O + 423 ATP + 423 GTP + 10 L-Tyrosyl-tRNA(Tyr) + 12 L-Alanyl-tRNA(Ala) + 9 L-Arginyl-tRNA(Arg) + 13 L-Asparaginyl-tRNA(Asn) + 4 L-Cysteinyl-tRNA(Cys) + 16 L-Glutaminyl-tRNA(Gln) + 14 Glycyl-tRNA(Gly) + L-Histidyl-tRNA(His) + 11 L-Isoleucyl-tRNA(Ile) + 14 L-Leucyl-tRNA(Leu) + 13 L-Lysine-tRNA (Lys) + 5 L-Methionyl-tRNA (Met) + 18 L-Phenylalanyl-tRNA(Phe) + 4 L-Prolyl-tRNA(Pro) + 15 L-Seryl-tRNA(Ser) + 10 L-Threonyl-tRNA(Thr) + L-Tryptophanyl-tRNA(Trp) + 18 L-Valyl-tRNA(Val) + 12 L-Aspartyl-tRNA(Asp) + 11 L-Glutamyl-tRNA(Glu) → 846 H+ + 846 Phosphate + 423 ADP + 423 GDP + 10 tRNA(Tyr) + 12 tRNA(Ala) + 9 tRNA(Arg) + 13 tRNA(Asn) + 4 tRNA(Cys) + 16 tRNA(Gln) + 14 tRNA(Gly) + tRNA(His) + 11 tRNA(Ile) + 14 tRNA(Leu) + 13 tRNA(Lys) + 5 tRNA(Met) + 18 tRNA(Phe) + 4 tRNA(Pro) + 15 tRNA(Ser) + 10 tRNA(Thr) + tRNA(Trp) + 18 tRNA(Val) + 12 tRNA(Asp) + 11 tRNA (Glu) + PAS_chr3_0685_peptide  (cytoplasm)

17160. r_PAS_chr3_0690_peptide_translation
   1178 H2O + 589 ATP + 589 GTP + 14 L-Tyrosyl-tRNA(Tyr) + 17 L-Alanyl-tRNA(Ala) + 10 L-Arginyl-tRNA(Arg) + 10 L-Asparaginyl-tRNA(Asn) + L-Cysteinyl-tRNA(Cys) + 23 L-Glutaminyl-tRNA(Gln) + 15 Glycyl-tRNA(Gly) + 10 L-Histidyl-tRNA(His) + 20 L-Isoleucyl-tRNA(Ile) + 41 L-Leucyl-tRNA(Leu) + 10 L-Lysine-tRNA (Lys) + 2 L-Methionyl-tRNA (Met) + 11 L-Phenylalanyl-tRNA(Phe) + 5 L-Prolyl-tRNA(Pro) + 31 L-Seryl-tRNA(Ser) + 9 L-Threonyl-tRNA(Thr) + 2 L-Tryptophanyl-tRNA(Trp) + 20 L-Valyl-tRNA(Val) + 14 L-Aspartyl-tRNA(Asp) + 29 L-Glutamyl-tRNA(Glu) → 1178 H+ + 1178 Phosphate + 589 ADP + 589 GDP + 14 tRNA(Tyr) + 17 tRNA(Ala) + 10 tRNA(Arg) + 10 tRNA(Asn) + tRNA(Cys) + 23 tRNA(Gln) + 15 tRNA(Gly) + 10 tRNA(His) + 20 tRNA(Ile) + 41 tRNA(Leu) + 10 tRNA(Lys) + 2 tRNA(Met) + 11 tRNA(Phe) + 5 tRNA(Pro) + 31 tRNA(Ser) + 9 tRNA(Thr) + 2 tRNA(Trp) + 20 tRNA(Val) + 14 tRNA(Asp) + 29 tRNA (Glu) + PAS_chr3_0690_peptide  (cytoplasm)

17161. r_PAS_chr3_0787_peptide_translation
   2322 H2O + 1161 ATP + 1161 GTP + 36 L-Tyrosyl-tRNA(Tyr) + 25 L-Alanyl-tRNA(Ala) + 34 L-Arginyl-tRNA(Arg) + 36 L-Asparaginyl-tRNA(Asn) + 8 L-Cysteinyl-tRNA(Cys) + 18 L-Glutaminyl-tRNA(Gln) + 35 Glycyl-tRNA(Gly) + 16 L-Histidyl-tRNA(His) + 37 L-Isoleucyl-tRNA(Ile) + 52 L-Leucyl-tRNA(Leu) + 34 L-Lysine-tRNA (Lys) + 11 L-Methionyl-tRNA (Met) + 38 L-Phenylalanyl-tRNA(Phe) + 31 L-Prolyl-tRNA(Pro) + 35 L-Seryl-tRNA(Ser) + 24 L-Threonyl-tRNA(Thr) + 9 L-Tryptophanyl-tRNA(Trp) + 28 L-Valyl-tRNA(Val) + 35 L-Aspartyl-tRNA(Asp) + 38 L-Glutamyl-tRNA(Glu) → 2322 H+ + 2322 Phosphate + 1161 ADP + 1161 GDP + 36 tRNA(Tyr) + 25 tRNA(Ala) + 34 tRNA(Arg) + 36 tRNA(Asn) + 8 tRNA(Cys) + 18 tRNA(Gln) + 35 tRNA(Gly) + 16 tRNA(His) + 37 tRNA(Ile) + 52 tRNA(Leu) + 34 tRNA(Lys) + 11 tRNA(Met) + 38 tRNA(Phe) + 31 tRNA(Pro) + 35 tRNA(Ser) + 24 tRNA(Thr) + 9 tRNA(Trp) + 28 tRNA(Val) + 35 tRNA(Asp) + 38 tRNA (Glu) + PAS_chr3_0787_peptide  (cytoplasm)

17162. r_PAS_chr3_0856_peptide_translation
   4122 H2O + 2061 ATP + 2061 GTP + 31 L-Tyrosyl-tRNA(Tyr) + 67 L-Alanyl-tRNA(Ala) + 28 L-Arginyl-tRNA(Arg) + 55 L-Asparaginyl-tRNA(Asn) + 9 L-Cysteinyl-tRNA(Cys) + 49 L-Glutaminyl-tRNA(Gln) + 63 Glycyl-tRNA(Gly) + 19 L-Histidyl-tRNA(His) + 64 L-Isoleucyl-tRNA(Ile) + 106 L-Leucyl-tRNA(Leu) + 81 L-Lysine-tRNA (Lys) + 11 L-Methionyl-tRNA (Met) + 56 L-Phenylalanyl-tRNA(Phe) + 53 L-Prolyl-tRNA(Pro) + 71 L-Seryl-tRNA(Ser) + 49 L-Threonyl-tRNA(Thr) + 8 L-Tryptophanyl-tRNA(Trp) + 58 L-Valyl-tRNA(Val) + 76 L-Aspartyl-tRNA(Asp) + 76 L-Glutamyl-tRNA(Glu) → 4122 H+ + 4122 Phosphate + 2061 ADP + 2061 GDP + 31 tRNA(Tyr) + 67 tRNA(Ala) + 28 tRNA(Arg) + 55 tRNA(Asn) + 9 tRNA(Cys) + 49 tRNA(Gln) + 63 tRNA(Gly) + 19 tRNA(His) + 64 tRNA(Ile) + 106 tRNA(Leu) + 81 tRNA(Lys) + 11 tRNA(Met) + 56 tRNA(Phe) + 53 tRNA(Pro) + 71 tRNA(Ser) + 49 tRNA(Thr) + 8 tRNA(Trp) + 58 tRNA(Val) + 76 tRNA(Asp) + 76 tRNA (Glu) + PAS_chr3_0856_peptide  (cytoplasm)

17163. r_PAS_chr3_0924_peptide_translation
   674 H2O + 337 ATP + 337 GTP + 6 L-Tyrosyl-tRNA(Tyr) + 9 L-Alanyl-tRNA(Ala) + 9 L-Arginyl-tRNA(Arg) + 6 L-Asparaginyl-tRNA(Asn) + 3 L-Cysteinyl-tRNA(Cys) + 6 L-Glutaminyl-tRNA(Gln) + 8 Glycyl-tRNA(Gly) + 2 L-Histidyl-tRNA(His) + 10 L-Isoleucyl-tRNA(Ile) + 17 L-Leucyl-tRNA(Leu) + 10 L-Lysine-tRNA (Lys) + 4 L-Methionyl-tRNA (Met) + 6 L-Phenylalanyl-tRNA(Phe) + 20 L-Prolyl-tRNA(Pro) + 11 L-Seryl-tRNA(Ser) + 4 L-Threonyl-tRNA(Thr) + 3 L-Tryptophanyl-tRNA(Trp) + 9 L-Valyl-tRNA(Val) + 12 L-Aspartyl-tRNA(Asp) + 13 L-Glutamyl-tRNA(Glu) → 674 H+ + 674 Phosphate + 337 ADP + 337 GDP + 6 tRNA(Tyr) + 9 tRNA(Ala) + 9 tRNA(Arg) + 6 tRNA(Asn) + 3 tRNA(Cys) + 6 tRNA(Gln) + 8 tRNA(Gly) + 2 tRNA(His) + 10 tRNA(Ile) + 17 tRNA(Leu) + 10 tRNA(Lys) + 4 tRNA(Met) + 6 tRNA(Phe) + 20 tRNA(Pro) + 11 tRNA(Ser) + 4 tRNA(Thr) + 3 tRNA(Trp) + 9 tRNA(Val) + 12 tRNA(Asp) + 13 tRNA (Glu) + PAS_chr3_0924_peptide  (cytoplasm)

17164. r_PAS_chr3_0990_peptide_translation
   2646 H2O + 1323 ATP + 1323 GTP + 10 L-Tyrosyl-tRNA(Tyr) + 28 L-Alanyl-tRNA(Ala) + 29 L-Arginyl-tRNA(Arg) + 46 L-Asparaginyl-tRNA(Asn) + L-Cysteinyl-tRNA(Cys) + 28 L-Glutaminyl-tRNA(Gln) + 20 Glycyl-tRNA(Gly) + 10 L-Histidyl-tRNA(His) + 44 L-Isoleucyl-tRNA(Ile) + 56 L-Leucyl-tRNA(Leu) + 54 L-Lysine-tRNA (Lys) + 12 L-Methionyl-tRNA (Met) + 26 L-Phenylalanyl-tRNA(Phe) + 27 L-Prolyl-tRNA(Pro) + 64 L-Seryl-tRNA(Ser) + 39 L-Threonyl-tRNA(Thr) + 4 L-Tryptophanyl-tRNA(Trp) + 44 L-Valyl-tRNA(Val) + 51 L-Aspartyl-tRNA(Asp) + 68 L-Glutamyl-tRNA(Glu) → 2646 H+ + 2646 Phosphate + 1323 ADP + 1323 GDP + 10 tRNA(Tyr) + 28 tRNA(Ala) + 29 tRNA(Arg) + 46 tRNA(Asn) + tRNA(Cys) + 28 tRNA(Gln) + 20 tRNA(Gly) + 10 tRNA(His) + 44 tRNA(Ile) + 56 tRNA(Leu) + 54 tRNA(Lys) + 12 tRNA(Met) + 26 tRNA(Phe) + 27 tRNA(Pro) + 64 tRNA(Ser) + 39 tRNA(Thr) + 4 tRNA(Trp) + 44 tRNA(Val) + 51 tRNA(Asp) + 68 tRNA (Glu) + PAS_chr3_0990_peptide  (cytoplasm)

17165. r_PAS_chr3_1014_peptide_translation
   1138 H2O + 569 ATP + 569 GTP + 7 L-Tyrosyl-tRNA(Tyr) + 19 L-Alanyl-tRNA(Ala) + 10 L-Arginyl-tRNA(Arg) + 10 L-Asparaginyl-tRNA(Asn) + 2 L-Cysteinyl-tRNA(Cys) + 11 L-Glutaminyl-tRNA(Gln) + 19 Glycyl-tRNA(Gly) + L-Histidyl-tRNA(His) + 20 L-Isoleucyl-tRNA(Ile) + 30 L-Leucyl-tRNA(Leu) + 30 L-Lysine-tRNA (Lys) + 4 L-Methionyl-tRNA (Met) + 19 L-Phenylalanyl-tRNA(Phe) + 15 L-Prolyl-tRNA(Pro) + 23 L-Seryl-tRNA(Ser) + 16 L-Threonyl-tRNA(Thr) + 4 L-Tryptophanyl-tRNA(Trp) + 21 L-Valyl-tRNA(Val) + 9 L-Aspartyl-tRNA(Asp) + 14 L-Glutamyl-tRNA(Glu) → 1138 H+ + 1138 Phosphate + 569 ADP + 569 GDP + 7 tRNA(Tyr) + 19 tRNA(Ala) + 10 tRNA(Arg) + 10 tRNA(Asn) + 2 tRNA(Cys) + 11 tRNA(Gln) + 19 tRNA(Gly) + tRNA(His) + 20 tRNA(Ile) + 30 tRNA(Leu) + 30 tRNA(Lys) + 4 tRNA(Met) + 19 tRNA(Phe) + 15 tRNA(Pro) + 23 tRNA(Ser) + 16 tRNA(Thr) + 4 tRNA(Trp) + 21 tRNA(Val) + 9 tRNA(Asp) + 14 tRNA (Glu) + PAS_chr3_1014_peptide  (cytoplasm)

17166. r_PAS_chr3_1018_peptide_translation
   2726 H2O + 1363 ATP + 1363 GTP + 48 L-Tyrosyl-tRNA(Tyr) + 65 L-Alanyl-tRNA(Ala) + 26 L-Arginyl-tRNA(Arg) + 39 L-Asparaginyl-tRNA(Asn) + 9 L-Cysteinyl-tRNA(Cys) + 30 L-Glutaminyl-tRNA(Gln) + 31 Glycyl-tRNA(Gly) + 16 L-Histidyl-tRNA(His) + 34 L-Isoleucyl-tRNA(Ile) + 90 L-Leucyl-tRNA(Leu) + 32 L-Lysine-tRNA (Lys) + 20 L-Methionyl-tRNA (Met) + 29 L-Phenylalanyl-tRNA(Phe) + 30 L-Prolyl-tRNA(Pro) + 44 L-Seryl-tRNA(Ser) + 33 L-Threonyl-tRNA(Thr) + 3 L-Tryptophanyl-tRNA(Trp) + 29 L-Valyl-tRNA(Val) + 37 L-Aspartyl-tRNA(Asp) + 36 L-Glutamyl-tRNA(Glu) → 2726 H+ + 2726 Phosphate + 1363 ADP + 1363 GDP + 48 tRNA(Tyr) + 65 tRNA(Ala) + 26 tRNA(Arg) + 39 tRNA(Asn) + 9 tRNA(Cys) + 30 tRNA(Gln) + 31 tRNA(Gly) + 16 tRNA(His) + 34 tRNA(Ile) + 90 tRNA(Leu) + 32 tRNA(Lys) + 20 tRNA(Met) + 29 tRNA(Phe) + 30 tRNA(Pro) + 44 tRNA(Ser) + 33 tRNA(Thr) + 3 tRNA(Trp) + 29 tRNA(Val) + 37 tRNA(Asp) + 36 tRNA (Glu) + PAS_chr3_1018_peptide  (cytoplasm)

17167. r_PAS_chr3_1098_peptide_translation
   766 H2O + 383 ATP + 383 GTP + 8 L-Tyrosyl-tRNA(Tyr) + 7 L-Alanyl-tRNA(Ala) + 8 L-Arginyl-tRNA(Arg) + 12 L-Asparaginyl-tRNA(Asn) + 4 L-Cysteinyl-tRNA(Cys) + 9 L-Glutaminyl-tRNA(Gln) + 11 Glycyl-tRNA(Gly) + 5 L-Histidyl-tRNA(His) + 12 L-Isoleucyl-tRNA(Ile) + 22 L-Leucyl-tRNA(Leu) + 9 L-Lysine-tRNA (Lys) + 4 L-Methionyl-tRNA (Met) + 6 L-Phenylalanyl-tRNA(Phe) + 5 L-Prolyl-tRNA(Pro) + 13 L-Seryl-tRNA(Ser) + 15 L-Threonyl-tRNA(Thr) + 2 L-Tryptophanyl-tRNA(Trp) + 14 L-Valyl-tRNA(Val) + 12 L-Aspartyl-tRNA(Asp) + 13 L-Glutamyl-tRNA(Glu) → 766 H+ + 766 Phosphate + 383 ADP + 383 GDP + 8 tRNA(Tyr) + 7 tRNA(Ala) + 8 tRNA(Arg) + 12 tRNA(Asn) + 4 tRNA(Cys) + 9 tRNA(Gln) + 11 tRNA(Gly) + 5 tRNA(His) + 12 tRNA(Ile) + 22 tRNA(Leu) + 9 tRNA(Lys) + 4 tRNA(Met) + 6 tRNA(Phe) + 5 tRNA(Pro) + 13 tRNA(Ser) + 15 tRNA(Thr) + 2 tRNA(Trp) + 14 tRNA(Val) + 12 tRNA(Asp) + 13 tRNA (Glu) + PAS_chr3_1098_peptide  (cytoplasm)

17168. r_PAS_chr3_1167_peptide_translation
   818 H2O + 409 ATP + 409 GTP + 9 L-Tyrosyl-tRNA(Tyr) + 12 L-Alanyl-tRNA(Ala) + 8 L-Arginyl-tRNA(Arg) + 11 L-Asparaginyl-tRNA(Asn) + 3 L-Cysteinyl-tRNA(Cys) + 12 L-Glutaminyl-tRNA(Gln) + 16 Glycyl-tRNA(Gly) + L-Histidyl-tRNA(His) + 16 L-Isoleucyl-tRNA(Ile) + 17 L-Leucyl-tRNA(Leu) + 13 L-Lysine-tRNA (Lys) + 5 L-Methionyl-tRNA (Met) + 8 L-Phenylalanyl-tRNA(Phe) + L-Prolyl-tRNA(Pro) + 17 L-Seryl-tRNA(Ser) + 14 L-Threonyl-tRNA(Thr) + 2 L-Tryptophanyl-tRNA(Trp) + 13 L-Valyl-tRNA(Val) + 15 L-Aspartyl-tRNA(Asp) + 11 L-Glutamyl-tRNA(Glu) → 818 H+ + 818 Phosphate + 409 ADP + 409 GDP + 9 tRNA(Tyr) + 12 tRNA(Ala) + 8 tRNA(Arg) + 11 tRNA(Asn) + 3 tRNA(Cys) + 12 tRNA(Gln) + 16 tRNA(Gly) + tRNA(His) + 16 tRNA(Ile) + 17 tRNA(Leu) + 13 tRNA(Lys) + 5 tRNA(Met) + 8 tRNA(Phe) + tRNA(Pro) + 17 tRNA(Ser) + 14 tRNA(Thr) + 2 tRNA(Trp) + 13 tRNA(Val) + 15 tRNA(Asp) + 11 tRNA (Glu) + PAS_chr3_1167_peptide  (cytoplasm)

17169. r_PAS_chr3_1229_peptide_translation
   3598 H2O + 1799 ATP + 1799 GTP + 38 L-Tyrosyl-tRNA(Tyr) + 26 L-Alanyl-tRNA(Ala) + 35 L-Arginyl-tRNA(Arg) + 69 L-Asparaginyl-tRNA(Asn) + 9 L-Cysteinyl-tRNA(Cys) + 46 L-Glutaminyl-tRNA(Gln) + 26 Glycyl-tRNA(Gly) + 22 L-Histidyl-tRNA(His) + 64 L-Isoleucyl-tRNA(Ile) + 127 L-Leucyl-tRNA(Leu) + 64 L-Lysine-tRNA (Lys) + 14 L-Methionyl-tRNA (Met) + 44 L-Phenylalanyl-tRNA(Phe) + 20 L-Prolyl-tRNA(Pro) + 70 L-Seryl-tRNA(Ser) + 44 L-Threonyl-tRNA(Thr) + 7 L-Tryptophanyl-tRNA(Trp) + 46 L-Valyl-tRNA(Val) + 71 L-Aspartyl-tRNA(Asp) + 57 L-Glutamyl-tRNA(Glu) → 3598 H+ + 3598 Phosphate + 1799 ADP + 1799 GDP + 38 tRNA(Tyr) + 26 tRNA(Ala) + 35 tRNA(Arg) + 69 tRNA(Asn) + 9 tRNA(Cys) + 46 tRNA(Gln) + 26 tRNA(Gly) + 22 tRNA(His) + 64 tRNA(Ile) + 127 tRNA(Leu) + 64 tRNA(Lys) + 14 tRNA(Met) + 44 tRNA(Phe) + 20 tRNA(Pro) + 70 tRNA(Ser) + 44 tRNA(Thr) + 7 tRNA(Trp) + 46 tRNA(Val) + 71 tRNA(Asp) + 57 tRNA (Glu) + PAS_chr3_1229_peptide  (cytoplasm)

17170. r_PAS_chr3_1259_peptide_translation
   1078 H2O + 539 ATP + 539 GTP + 8 L-Tyrosyl-tRNA(Tyr) + 17 L-Alanyl-tRNA(Ala) + 22 L-Arginyl-tRNA(Arg) + 16 L-Asparaginyl-tRNA(Asn) + 8 L-Cysteinyl-tRNA(Cys) + 9 L-Glutaminyl-tRNA(Gln) + 12 Glycyl-tRNA(Gly) + 3 L-Histidyl-tRNA(His) + 14 L-Isoleucyl-tRNA(Ile) + 29 L-Leucyl-tRNA(Leu) + 13 L-Lysine-tRNA (Lys) + 4 L-Methionyl-tRNA (Met) + 14 L-Phenylalanyl-tRNA(Phe) + 5 L-Prolyl-tRNA(Pro) + 20 L-Seryl-tRNA(Ser) + 14 L-Threonyl-tRNA(Thr) + 3 L-Tryptophanyl-tRNA(Trp) + 25 L-Valyl-tRNA(Val) + 10 L-Aspartyl-tRNA(Asp) + 23 L-Glutamyl-tRNA(Glu) → 1078 H+ + 1078 Phosphate + 539 ADP + 539 GDP + 8 tRNA(Tyr) + 17 tRNA(Ala) + 22 tRNA(Arg) + 16 tRNA(Asn) + 8 tRNA(Cys) + 9 tRNA(Gln) + 12 tRNA(Gly) + 3 tRNA(His) + 14 tRNA(Ile) + 29 tRNA(Leu) + 13 tRNA(Lys) + 4 tRNA(Met) + 14 tRNA(Phe) + 5 tRNA(Pro) + 20 tRNA(Ser) + 14 tRNA(Thr) + 3 tRNA(Trp) + 25 tRNA(Val) + 10 tRNA(Asp) + 23 tRNA (Glu) + PAS_chr3_1259_peptide  (cytoplasm)

17171. r_PAS_chr4_0078_peptide_translation
   2910 H2O + 1455 ATP + 1455 GTP + 13 L-Tyrosyl-tRNA(Tyr) + 35 L-Alanyl-tRNA(Ala) + 38 L-Arginyl-tRNA(Arg) + 43 L-Asparaginyl-tRNA(Asn) + 6 L-Cysteinyl-tRNA(Cys) + 44 L-Glutaminyl-tRNA(Gln) + 24 Glycyl-tRNA(Gly) + 21 L-Histidyl-tRNA(His) + 46 L-Isoleucyl-tRNA(Ile) + 85 L-Leucyl-tRNA(Leu) + 60 L-Lysine-tRNA (Lys) + 15 L-Methionyl-tRNA (Met) + 29 L-Phenylalanyl-tRNA(Phe) + 24 L-Prolyl-tRNA(Pro) + 72 L-Seryl-tRNA(Ser) + 41 L-Threonyl-tRNA(Thr) + 5 L-Tryptophanyl-tRNA(Trp) + 31 L-Valyl-tRNA(Val) + 48 L-Aspartyl-tRNA(Asp) + 47 L-Glutamyl-tRNA(Glu) → 2910 H+ + 2910 Phosphate + 1455 ADP + 1455 GDP + 13 tRNA(Tyr) + 35 tRNA(Ala) + 38 tRNA(Arg) + 43 tRNA(Asn) + 6 tRNA(Cys) + 44 tRNA(Gln) + 24 tRNA(Gly) + 21 tRNA(His) + 46 tRNA(Ile) + 85 tRNA(Leu) + 60 tRNA(Lys) + 15 tRNA(Met) + 29 tRNA(Phe) + 24 tRNA(Pro) + 72 tRNA(Ser) + 41 tRNA(Thr) + 5 tRNA(Trp) + 31 tRNA(Val) + 48 tRNA(Asp) + 47 tRNA (Glu) + PAS_chr4_0078_peptide  (cytoplasm)

17172. r_PAS_chr4_0088_peptide_translation
   5622 H2O + 2811 ATP + 2811 GTP + 35 L-Tyrosyl-tRNA(Tyr) + 59 L-Alanyl-tRNA(Ala) + 51 L-Arginyl-tRNA(Arg) + 76 L-Asparaginyl-tRNA(Asn) + 12 L-Cysteinyl-tRNA(Cys) + 79 L-Glutaminyl-tRNA(Gln) + 47 Glycyl-tRNA(Gly) + 22 L-Histidyl-tRNA(His) + 93 L-Isoleucyl-tRNA(Ile) + 189 L-Leucyl-tRNA(Leu) + 106 L-Lysine-tRNA (Lys) + 23 L-Methionyl-tRNA (Met) + 42 L-Phenylalanyl-tRNA(Phe) + 43 L-Prolyl-tRNA(Pro) + 123 L-Seryl-tRNA(Ser) + 69 L-Threonyl-tRNA(Thr) + 4 L-Tryptophanyl-tRNA(Trp) + 70 L-Valyl-tRNA(Val) + 90 L-Aspartyl-tRNA(Asp) + 172 L-Glutamyl-tRNA(Glu) → 5622 H+ + 5622 Phosphate + 2811 ADP + 2811 GDP + 35 tRNA(Tyr) + 59 tRNA(Ala) + 51 tRNA(Arg) + 76 tRNA(Asn) + 12 tRNA(Cys) + 79 tRNA(Gln) + 47 tRNA(Gly) + 22 tRNA(His) + 93 tRNA(Ile) + 189 tRNA(Leu) + 106 tRNA(Lys) + 23 tRNA(Met) + 42 tRNA(Phe) + 43 tRNA(Pro) + 123 tRNA(Ser) + 69 tRNA(Thr) + 4 tRNA(Trp) + 70 tRNA(Val) + 90 tRNA(Asp) + 172 tRNA (Glu) + PAS_chr4_0088_peptide  (cytoplasm)

17173. r_PAS_chr4_0103_peptide_translation
   1490 H2O + 745 ATP + 745 GTP + 19 L-Tyrosyl-tRNA(Tyr) + 27 L-Alanyl-tRNA(Ala) + 18 L-Arginyl-tRNA(Arg) + 16 L-Asparaginyl-tRNA(Asn) + L-Cysteinyl-tRNA(Cys) + 13 L-Glutaminyl-tRNA(Gln) + 19 Glycyl-tRNA(Gly) + 11 L-Histidyl-tRNA(His) + 14 L-Isoleucyl-tRNA(Ile) + 42 L-Leucyl-tRNA(Leu) + 26 L-Lysine-tRNA (Lys) + 13 L-Methionyl-tRNA (Met) + 16 L-Phenylalanyl-tRNA(Phe) + 21 L-Prolyl-tRNA(Pro) + 23 L-Seryl-tRNA(Ser) + 18 L-Threonyl-tRNA(Thr) + 5 L-Tryptophanyl-tRNA(Trp) + 27 L-Valyl-tRNA(Val) + 16 L-Aspartyl-tRNA(Asp) + 27 L-Glutamyl-tRNA(Glu) → 1490 H+ + 1490 Phosphate + 745 ADP + 745 GDP + 19 tRNA(Tyr) + 27 tRNA(Ala) + 18 tRNA(Arg) + 16 tRNA(Asn) + tRNA(Cys) + 13 tRNA(Gln) + 19 tRNA(Gly) + 11 tRNA(His) + 14 tRNA(Ile) + 42 tRNA(Leu) + 26 tRNA(Lys) + 13 tRNA(Met) + 16 tRNA(Phe) + 21 tRNA(Pro) + 23 tRNA(Ser) + 18 tRNA(Thr) + 5 tRNA(Trp) + 27 tRNA(Val) + 16 tRNA(Asp) + 27 tRNA (Glu) + PAS_chr4_0103_peptide  (cytoplasm)

17174. r_PAS_chr4_0156_peptide_translation
   2118 H2O + 1059 ATP + 1059 GTP + 15 L-Tyrosyl-tRNA(Tyr) + 29 L-Alanyl-tRNA(Ala) + 28 L-Arginyl-tRNA(Arg) + 33 L-Asparaginyl-tRNA(Asn) + 9 L-Cysteinyl-tRNA(Cys) + 24 L-Glutaminyl-tRNA(Gln) + 19 Glycyl-tRNA(Gly) + 11 L-Histidyl-tRNA(His) + 40 L-Isoleucyl-tRNA(Ile) + 65 L-Leucyl-tRNA(Leu) + 17 L-Lysine-tRNA (Lys) + 14 L-Methionyl-tRNA (Met) + 25 L-Phenylalanyl-tRNA(Phe) + 19 L-Prolyl-tRNA(Pro) + 55 L-Seryl-tRNA(Ser) + 29 L-Threonyl-tRNA(Thr) + 9 L-Tryptophanyl-tRNA(Trp) + 36 L-Valyl-tRNA(Val) + 28 L-Aspartyl-tRNA(Asp) + 24 L-Glutamyl-tRNA(Glu) → 2118 H+ + 2118 Phosphate + 1059 ADP + 1059 GDP + 15 tRNA(Tyr) + 29 tRNA(Ala) + 28 tRNA(Arg) + 33 tRNA(Asn) + 9 tRNA(Cys) + 24 tRNA(Gln) + 19 tRNA(Gly) + 11 tRNA(His) + 40 tRNA(Ile) + 65 tRNA(Leu) + 17 tRNA(Lys) + 14 tRNA(Met) + 25 tRNA(Phe) + 19 tRNA(Pro) + 55 tRNA(Ser) + 29 tRNA(Thr) + 9 tRNA(Trp) + 36 tRNA(Val) + 28 tRNA(Asp) + 24 tRNA (Glu) + PAS_chr4_0156_peptide  (cytoplasm)

17175. r_PAS_chr4_0225_peptide_translation
   3634 H2O + 1817 ATP + 1817 GTP + 25 L-Tyrosyl-tRNA(Tyr) + 65 L-Alanyl-tRNA(Ala) + 33 L-Arginyl-tRNA(Arg) + 49 L-Asparaginyl-tRNA(Asn) + 11 L-Cysteinyl-tRNA(Cys) + 25 L-Glutaminyl-tRNA(Gln) + 34 Glycyl-tRNA(Gly) + 17 L-Histidyl-tRNA(His) + 61 L-Isoleucyl-tRNA(Ile) + 96 L-Leucyl-tRNA(Leu) + 57 L-Lysine-tRNA (Lys) + 17 L-Methionyl-tRNA (Met) + 47 L-Phenylalanyl-tRNA(Phe) + 29 L-Prolyl-tRNA(Pro) + 95 L-Seryl-tRNA(Ser) + 50 L-Threonyl-tRNA(Thr) + 2 L-Tryptophanyl-tRNA(Trp) + 74 L-Valyl-tRNA(Val) + 52 L-Aspartyl-tRNA(Asp) + 69 L-Glutamyl-tRNA(Glu) → 3634 H+ + 3634 Phosphate + 1817 ADP + 1817 GDP + 25 tRNA(Tyr) + 65 tRNA(Ala) + 33 tRNA(Arg) + 49 tRNA(Asn) + 11 tRNA(Cys) + 25 tRNA(Gln) + 34 tRNA(Gly) + 17 tRNA(His) + 61 tRNA(Ile) + 96 tRNA(Leu) + 57 tRNA(Lys) + 17 tRNA(Met) + 47 tRNA(Phe) + 29 tRNA(Pro) + 95 tRNA(Ser) + 50 tRNA(Thr) + 2 tRNA(Trp) + 74 tRNA(Val) + 52 tRNA(Asp) + 69 tRNA (Glu) + PAS_chr4_0225_peptide  (cytoplasm)